One subsystem of AGORA2 Escherichia coli O157 H7 str FRIK2000, a genome-scale metabolic model of Escherichia coli O157 H7 str FRIK2000, version 2.01: 3 reactions and 8 genes.

1. Superoxide Dismutase, EC 1.15.1.1
   2 H+ + 2 superoxide => Hydrogen peroxide + O2  (cytosol)
   Genes: MBRIFRIK2000_RS0102895 or MBRIFRIK2000_RS0125355 or (MBRIFRIK2000_RS0102590 or MBRIFRIK2000_RS0125405)

2. hydrogen peroxide reductase (thioredoxin), EC 1.11.1.7
   Hydrogen peroxide + Reduced thioredoxin => 2 H2O + Oxidized thioredoxin  (cytosol)
   Genes: MBRIFRIK2000_RS0113350

3. Hydrogen-Peroxide:Hydrogen-Peroxide Oxidoreductase Ec:1.11.1.6
   2 Hydrogen peroxide => 2 H2O + O2  (cytosol)
   Genes: MBRIFRIK2000_RS0124740 or MBRIFRIK2000_RS0117840 or MBRIFRIK2000_RS0118070

Genes: MBRIFRIK2000_RS0102895, MBRIFRIK2000_RS0125355, MBRIFRIK2000_RS0102590, MBRIFRIK2000_RS0125405, MBRIFRIK2000_RS0113350, MBRIFRIK2000_RS0124740, MBRIFRIK2000_RS0117840, MBRIFRIK2000_RS0118070

Subsystem: ROS detoxification